Glutamate metabolism in Streptococcus sanguinis SK353
Subsystem of AGORA2 Streptococcus sanguinis SK353, a genome-scale metabolic model of Streptococcus sanguinis SK353, version 2.01. It holds 8 reactions and 10 genes.

- D-Glutamate <=> 5-Oxo-D-proline + H2O in the cytosol. D-Glutamate hydro-lyase (cyclizing), encoded by HMPREF9388_RS08920 or WP_002897290.1.
- D-Glutamate <=> L-glutamate in the cytosol. glutamate racemase (EC 5.1.1.3), encoded by 888815.3.145.peg.
- 2-Oxoglutarate + L-alanine <=> L-glutamate + Pyruvate in the cytosol. L-Alanine Transaminase (EC 2.6.1.2), encoded by 888815.3.1243.peg.
- ATP + L-glutamate + H+ <=> ADP + L-Glutamyl 1-phosphate in the cytosol. ATP:L-glutamate 1-phosphotransferase, encoded by HMPREF9388_RS03640 or WP_002898479.1.
- ATP + L-glutamate + Ammonium => ADP + L-glutamine + H+ + phosphate in the cytosol. Glutamine Synthetase (EC 6.3.1.2), encoded by 888815.3.1495_18.peg.
- 2 L-glutamate + NADP+ <=> 2-Oxoglutarate + L-glutamine + H+ + NADPH in the cytosol. L-Glutamate:NADP+ oxidoreductase (transaminating) (EC 1.4.1.13), encoded by unknown gene and HMPREF9388_RS10135.
- L-glutamate + H2O + NADP+ <=> 2-Oxoglutarate + H+ + NADPH + Ammonium in the cytosol. glutamate dehydrogenase (NADP) (EC 1.4.1.4), encoded by 888815.3.1436_8.peg or 888815.3.1438_8.peg.
- 1-Pyrroline-5-carboxylate + 2 H2O + NAD+ => L-glutamate + H+ + NADH in the cytosol. 1-pyrroline-5-carboxylate dehydrogenase (EC 1.5.1.12), no gene assigned.